# Metabolic pathways - Cercospora beticola (part 1 of 10)
KEGG pathway cbet01100
Organism: Cercospora beticola (Eukaryotes > Fungi > Ascomycetes > Dothideomycetes)
Derived from the reference map by orthology, which does not show that the pathway is active here.
Class: Pathway map

## Fatty acid biosynthesis, elongation (module M00083, complete in this genome)
Step 1: Acetyl-[acyl-carrier protein] + Malonyl-[acyl-carrier protein] <=> Acetoacetyl-[acp]. Acetyl-[acyl-carrier protein] + Malonyl-[acyl-carrier protein] <=> Acetoacetyl-[acp] + CO2 + Acyl-carrier protein (R04355, EC 2.3.1.179, 2.3.1.86). Catalysed by fatty acid synthase subunit alpha, fungi type: CB0940_02991, CB0940_06561; 3-oxoacyl-[acyl-carrier-protein] synthase II: CB0940_08472.
Step 2: Acetoacetyl-[acp] <=> (3R)-3-Hydroxybutanoyl-[acyl-carrier protein]. (3R)-3-Hydroxybutanoyl-[acyl-carrier protein] + NADP+ <=> Acetoacetyl-[acp] + NADPH + H+ (R04533, EC 1.1.1.100, 2.3.1.86). Catalysed by 3-oxoacyl-[acyl-carrier protein] reductase: CB0940_02284, CB0940_02822, CB0940_06320, CB0940_06647, CB0940_08000, CB0940_08115; fatty acid synthase subunit alpha, fungi type: CB0940_02991, CB0940_06561.
Step 3: (3R)-3-Hydroxybutanoyl-[acyl-carrier protein] <=> But-2-enoyl-[acyl-carrier protein]. (3R)-3-Hydroxybutanoyl-[acyl-carrier protein] <=> But-2-enoyl-[acyl-carrier protein] + H2O (R04428, EC 2.3.1.86). Catalysed by fatty acid synthase subunit beta, fungi type: CB0940_02992, CB0940_06562.
Step 4: But-2-enoyl-[acyl-carrier protein] <=> Butyryl-[acp]. Butyryl-[acp] + NADP+ <=> But-2-enoyl-[acyl-carrier protein] + NADPH + H+ (R04430, EC 2.3.1.86, 1.3.1.-). Catalysed by fatty acid synthase subunit beta, fungi type: CB0940_02992, CB0940_06562; mitochondrial enoyl-[acyl-carrier protein] reductase / trans-2-enoyl-CoA reductase: CB0940_06410.
Step 5: Butyryl-[acp] + Malonyl-[acyl-carrier protein] <=> 3-Oxohexanoyl-[acp]. Butyryl-[acp] + Malonyl-[acyl-carrier protein] <=> 3-Oxohexanoyl-[acp] + CO2 + Acyl-carrier protein (R04952, EC 2.3.1.179, 2.3.1.86). Catalysed by fatty acid synthase subunit alpha, fungi type: CB0940_02991, CB0940_06561; 3-oxoacyl-[acyl-carrier-protein] synthase II: CB0940_08472.
Step 6: 3-Oxohexanoyl-[acp] <=> (3R)-3-Hydroxyhexanoyl-[acyl-carrier protein]. (3R)-3-Hydroxyhexanoyl-[acyl-carrier protein] + NADP+ <=> 3-Oxohexanoyl-[acp] + NADPH + H+ (R04953, EC 1.1.1.100, 2.3.1.86). Catalysed by 3-oxoacyl-[acyl-carrier protein] reductase: CB0940_02284, CB0940_02822, CB0940_06320, CB0940_06647, CB0940_08000, CB0940_08115; fatty acid synthase subunit alpha, fungi type: CB0940_02991, CB0940_06561.
Step 7: (3R)-3-Hydroxyhexanoyl-[acyl-carrier protein] <=> trans-Hex-2-enoyl-[acp]. (3R)-3-Hydroxyhexanoyl-[acyl-carrier protein] <=> trans-Hex-2-enoyl-[acp] + H2O (R04954, EC 2.3.1.86). Catalysed by fatty acid synthase subunit beta, fungi type: CB0940_02992, CB0940_06562.
Step 8: trans-Hex-2-enoyl-[acp] <=> Hexanoyl-[acp]. Hexanoyl-[acp] + NADP+ <=> trans-Hex-2-enoyl-[acp] + NADPH + H+ (R04956, EC 2.3.1.86, 1.3.1.-). Catalysed by fatty acid synthase subunit beta, fungi type: CB0940_02992, CB0940_06562; mitochondrial enoyl-[acyl-carrier protein] reductase / trans-2-enoyl-CoA reductase: CB0940_06410.
Step 9: Hexanoyl-[acp] + Malonyl-[acyl-carrier protein] <=> 3-Oxooctanoyl-[acp]. Hexanoyl-[acp] + Malonyl-[acyl-carrier protein] <=> 3-Oxooctanoyl-[acp] + CO2 + Acyl-carrier protein (R04957, EC 2.3.1.179, 2.3.1.86). Catalysed by fatty acid synthase subunit alpha, fungi type: CB0940_02991, CB0940_06561; 3-oxoacyl-[acyl-carrier-protein] synthase II: CB0940_08472.
Step 10: 3-Oxooctanoyl-[acp] <=> (3R)-3-Hydroxyoctanoyl-[acyl-carrier protein]. (3R)-3-Hydroxyoctanoyl-[acyl-carrier protein] + NADP+ <=> 3-Oxooctanoyl-[acp] + NADPH + H+ (R04536, EC 1.1.1.100, 2.3.1.86). Catalysed by 3-oxoacyl-[acyl-carrier protein] reductase: CB0940_02284, CB0940_02822, CB0940_06320, CB0940_06647, CB0940_08000, CB0940_08115; fatty acid synthase subunit alpha, fungi type: CB0940_02991, CB0940_06561.
Step 11: (3R)-3-Hydroxyoctanoyl-[acyl-carrier protein] <=> trans-Oct-2-enoyl-[acp]. (3R)-3-Hydroxyoctanoyl-[acyl-carrier protein] <=> trans-Oct-2-enoyl-[acp] + H2O (R04537, EC 2.3.1.86). Catalysed by fatty acid synthase subunit beta, fungi type: CB0940_02992, CB0940_06562.
Step 12: trans-Oct-2-enoyl-[acp] <=> Octanoyl-[acp]. Octanoyl-[acp] + NADP+ <=> trans-Oct-2-enoyl-[acp] + NADPH + H+ (R04959, EC 2.3.1.86, 1.3.1.-). Catalysed by fatty acid synthase subunit beta, fungi type: CB0940_02992, CB0940_06562; mitochondrial enoyl-[acyl-carrier protein] reductase / trans-2-enoyl-CoA reductase: CB0940_06410.
Step 13: Octanoyl-[acp] + Malonyl-[acyl-carrier protein] <=> 3-Oxodecanoyl-[acp]. Octanoyl-[acp] + Malonyl-[acyl-carrier protein] <=> 3-Oxodecanoyl-[acp] + CO2 + Acyl-carrier protein (R04960, EC 2.3.1.179, 2.3.1.86). Catalysed by fatty acid synthase subunit alpha, fungi type: CB0940_02991, CB0940_06561; 3-oxoacyl-[acyl-carrier-protein] synthase II: CB0940_08472.
Step 14: 3-Oxodecanoyl-[acp] <=> (3R)-3-Hydroxydecanoyl-[acyl-carrier protein]. (3R)-3-Hydroxydecanoyl-[acyl-carrier protein] + NADP+ <=> 3-Oxodecanoyl-[acp] + NADPH (R04534, EC 1.1.1.100, 2.3.1.86). Catalysed by 3-oxoacyl-[acyl-carrier protein] reductase: CB0940_02284, CB0940_02822, CB0940_06320, CB0940_06647, CB0940_08000, CB0940_08115; fatty acid synthase subunit alpha, fungi type: CB0940_02991, CB0940_06561.
Step 15: (3R)-3-Hydroxydecanoyl-[acyl-carrier protein] <=> trans-Dec-2-enoyl-[acp]. (3R)-3-Hydroxydecanoyl-[acyl-carrier protein] <=> trans-Dec-2-enoyl-[acp] + H2O (R04535, EC 2.3.1.86). Catalysed by fatty acid synthase subunit beta, fungi type: CB0940_02992, CB0940_06562.
Step 16: trans-Dec-2-enoyl-[acp] <=> Decanoyl-[acp]. Decanoyl-[acp] + NADP+ <=> trans-Dec-2-enoyl-[acp] + NADPH + H+ (R04962, EC 2.3.1.86, 1.3.1.-). Catalysed by fatty acid synthase subunit beta, fungi type: CB0940_02992, CB0940_06562; mitochondrial enoyl-[acyl-carrier protein] reductase / trans-2-enoyl-CoA reductase: CB0940_06410.
Step 17: Decanoyl-[acp] + Malonyl-[acyl-carrier protein] <=> 3-Oxododecanoyl-[acp]. Decanoyl-[acp] + Malonyl-[acyl-carrier protein] <=> 3-Oxododecanoyl-[acp] + CO2 + Acyl-carrier protein (R04963, EC 2.3.1.179, 2.3.1.86). Catalysed by fatty acid synthase subunit alpha, fungi type: CB0940_02991, CB0940_06561; 3-oxoacyl-[acyl-carrier-protein] synthase II: CB0940_08472.
Step 18: 3-Oxododecanoyl-[acp] <=> (3R)-3-Hydroxydodecanoyl-[acyl-carrier protein]. (3R)-3-Hydroxydodecanoyl-[acyl-carrier protein] + NADP+ <=> 3-Oxododecanoyl-[acp] + NADPH + H+ (R04964, EC 1.1.1.100, 2.3.1.86). Catalysed by 3-oxoacyl-[acyl-carrier protein] reductase: CB0940_02284, CB0940_02822, CB0940_06320, CB0940_06647, CB0940_08000, CB0940_08115; fatty acid synthase subunit alpha, fungi type: CB0940_02991, CB0940_06561.
Step 19: (3R)-3-Hydroxydodecanoyl-[acyl-carrier protein] <=> trans-Dodec-2-enoyl-[acp]. (3R)-3-Hydroxydodecanoyl-[acyl-carrier protein] <=> trans-Dodec-2-enoyl-[acp] + H2O (R04965, EC 2.3.1.86). Catalysed by fatty acid synthase subunit beta, fungi type: CB0940_02992, CB0940_06562.
Step 20: trans-Dodec-2-enoyl-[acp] <=> Dodecanoyl-[acyl-carrier protein]. Dodecanoyl-[acyl-carrier protein] + NADP+ <=> trans-Dodec-2-enoyl-[acp] + NADPH + H+ (R04725, EC 2.3.1.86, 1.3.1.-). Catalysed by fatty acid synthase subunit beta, fungi type: CB0940_02992, CB0940_06562; mitochondrial enoyl-[acyl-carrier protein] reductase / trans-2-enoyl-CoA reductase: CB0940_06410.
Step 21: Dodecanoyl-[acyl-carrier protein] + Malonyl-[acyl-carrier protein] <=> 3-Oxotetradecanoyl-[acp]. Dodecanoyl-[acyl-carrier protein] + Malonyl-[acyl-carrier protein] <=> 3-Oxotetradecanoyl-[acp] + CO2 + Acyl-carrier protein (R04726, EC 2.3.1.179, 2.3.1.86). Catalysed by fatty acid synthase subunit alpha, fungi type: CB0940_02991, CB0940_06561; 3-oxoacyl-[acyl-carrier-protein] synthase II: CB0940_08472.
Step 22: 3-Oxotetradecanoyl-[acp] <=> (3R)-3-Hydroxytetradecanoyl-[acyl-carrier protein]. (3R)-3-Hydroxytetradecanoyl-[acyl-carrier protein] + NADP+ <=> 3-Oxotetradecanoyl-[acp] + NADPH + H+ (R04566, EC 1.1.1.100, 2.3.1.86). Catalysed by 3-oxoacyl-[acyl-carrier protein] reductase: CB0940_02284, CB0940_02822, CB0940_06320, CB0940_06647, CB0940_08000, CB0940_08115; fatty acid synthase subunit alpha, fungi type: CB0940_02991, CB0940_06561.
Step 23: (3R)-3-Hydroxytetradecanoyl-[acyl-carrier protein] <=> trans-Tetradec-2-enoyl-[acp]. (3R)-3-Hydroxytetradecanoyl-[acyl-carrier protein] <=> trans-Tetradec-2-enoyl-[acp] + H2O (R04568, EC 2.3.1.86). Catalysed by fatty acid synthase subunit beta, fungi type: CB0940_02992, CB0940_06562.
Step 24: trans-Tetradec-2-enoyl-[acp] <=> Tetradecanoyl-[acp]. Tetradecanoyl-[acp] + NADP+ <=> trans-Tetradec-2-enoyl-[acp] + NADPH + H+ (R04967, EC 2.3.1.86, 1.3.1.-). Catalysed by fatty acid synthase subunit beta, fungi type: CB0940_02992, CB0940_06562; mitochondrial enoyl-[acyl-carrier protein] reductase / trans-2-enoyl-CoA reductase: CB0940_06410.
Step 25: Tetradecanoyl-[acp] + Malonyl-[acyl-carrier protein] <=> 3-Oxohexadecanoyl-[acp]. Tetradecanoyl-[acp] + Malonyl-[acyl-carrier protein] <=> 3-Oxohexadecanoyl-[acp] + CO2 + Acyl-carrier protein (R04968, EC 2.3.1.179, 2.3.1.86). Catalysed by fatty acid synthase subunit alpha, fungi type: CB0940_02991, CB0940_06561; 3-oxoacyl-[acyl-carrier-protein] synthase II: CB0940_08472.
Step 26: 3-Oxohexadecanoyl-[acp] <=> (3R)-3-Hydroxypalmitoyl-[acyl-carrier protein]. (3R)-3-Hydroxypalmitoyl-[acyl-carrier protein] + NADP+ <=> 3-Oxohexadecanoyl-[acp] + NADPH + H+ (R04543, EC 1.1.1.100, 2.3.1.86). Catalysed by 3-oxoacyl-[acyl-carrier protein] reductase: CB0940_02284, CB0940_02822, CB0940_06320, CB0940_06647, CB0940_08000, CB0940_08115; fatty acid synthase subunit alpha, fungi type: CB0940_02991, CB0940_06561.
Step 27: (3R)-3-Hydroxypalmitoyl-[acyl-carrier protein] <=> trans-Hexadec-2-enoyl-[acp]. (3R)-3-Hydroxypalmitoyl-[acyl-carrier protein] <=> trans-Hexadec-2-enoyl-[acp] + H2O (R04544, EC 2.3.1.86). Catalysed by fatty acid synthase subunit beta, fungi type: CB0940_02992, CB0940_06562.
Step 28: trans-Hexadec-2-enoyl-[acp] <=> Hexadecanoyl-[acp]. Hexadecanoyl-[acp] + NADP+ <=> trans-Hexadec-2-enoyl-[acp] + NADPH + H+ (R04970, EC 2.3.1.86, 1.3.1.-). Catalysed by fatty acid synthase subunit beta, fungi type: CB0940_02992, CB0940_06562; mitochondrial enoyl-[acyl-carrier protein] reductase / trans-2-enoyl-CoA reductase: CB0940_06410.

## beta-Oxidation (module M00087, complete in this genome)
Step 1: Palmitoyl-CoA <=> trans-Hexadec-2-enoyl-CoA. Palmitoyl-CoA + FAD <=> trans-Hexadec-2-enoyl-CoA + FADH2 (R01279, EC 1.3.3.6, 1.3.8.7). Catalysed by acyl-CoA oxidase: CB0940_01628, CB0940_04877; acyl-CoA dehydrogenase: CB0940_05994, CB0940_06253, CB0940_07809, CB0940_09812.
Step 2: trans-Hexadec-2-enoyl-CoA <=> (S)-3-Hydroxyhexadecanoyl-CoA. (S)-3-Hydroxyhexadecanoyl-CoA <=> trans-Hexadec-2-enoyl-CoA + H2O (R04738, EC 4.2.1.17). Catalysed by enoyl-CoA hydratase: CB0940_06042.
Step 3: (S)-3-Hydroxyhexadecanoyl-CoA <=> 3-Oxopalmitoyl-CoA. (S)-3-Hydroxyhexadecanoyl-CoA + NAD+ <=> 3-Oxopalmitoyl-CoA + NADH + H+ (R04737, EC 1.1.1.35). Catalysed by 3-hydroxyacyl-CoA dehydrogenase: CB0940_05113.
Step 4: 3-Oxopalmitoyl-CoA <=> Tetradecanoyl-CoA + Acetyl-CoA. Tetradecanoyl-CoA + Acetyl-CoA <=> CoA + 3-Oxopalmitoyl-CoA (R03991, EC 2.3.1.16). Catalysed by acetyl-CoA acyltransferase 1: CB0940_03290, CB0940_06110, CB0940_07986.
Step 5: Tetradecanoyl-CoA <=> trans-Tetradec-2-enoyl-CoA. Tetradecanoyl-CoA + FAD <=> trans-Tetradec-2-enoyl-CoA + FADH2 (R03990, EC 1.3.3.6, 1.3.8.7). Catalysed by acyl-CoA oxidase: CB0940_01628, CB0940_04877; acyl-CoA dehydrogenase: CB0940_05994, CB0940_06253, CB0940_07809, CB0940_09812.
Step 6: trans-Tetradec-2-enoyl-CoA <=> (S)-3-Hydroxytetradecanoyl-CoA. (S)-3-Hydroxytetradecanoyl-CoA <=> trans-Tetradec-2-enoyl-CoA + H2O (R04740, EC 4.2.1.17). Catalysed by enoyl-CoA hydratase: CB0940_06042.
Step 7: (S)-3-Hydroxytetradecanoyl-CoA <=> 3-Oxotetradecanoyl-CoA. (S)-3-Hydroxytetradecanoyl-CoA + NAD+ <=> 3-Oxotetradecanoyl-CoA + NADH (R04739, EC 1.1.1.35). Catalysed by 3-hydroxyacyl-CoA dehydrogenase: CB0940_05113.
Step 8: 3-Oxotetradecanoyl-CoA <=> Lauroyl-CoA + Acetyl-CoA. Lauroyl-CoA + Acetyl-CoA <=> CoA + 3-Oxotetradecanoyl-CoA (R03858, EC 2.3.1.16). Catalysed by acetyl-CoA acyltransferase 1: CB0940_03290, CB0940_06110, CB0940_07986.
Step 9: Lauroyl-CoA <=> 2-trans-Dodecenoyl-CoA. Lauroyl-CoA + FAD <=> 2-trans-Dodecenoyl-CoA + FADH2 (R03857, EC 1.3.3.6, 1.3.8.7). Catalysed by acyl-CoA oxidase: CB0940_01628, CB0940_04877; acyl-CoA dehydrogenase: CB0940_05994, CB0940_06253, CB0940_07809, CB0940_09812.
Step 10: 2-trans-Dodecenoyl-CoA <=> (S)-3-Hydroxydodecanoyl-CoA. (S)-3-Hydroxydodecanoyl-CoA <=> 2-trans-Dodecenoyl-CoA + H2O (R04170, EC 4.2.1.17). Catalysed by enoyl-CoA hydratase: CB0940_06042.
Step 11: (S)-3-Hydroxydodecanoyl-CoA <=> 3-Oxododecanoyl-CoA. (S)-3-Hydroxydodecanoyl-CoA + NAD+ <=> 3-Oxododecanoyl-CoA + NADH + H+ (R04741, EC 1.1.1.35). Catalysed by 3-hydroxyacyl-CoA dehydrogenase: CB0940_05113.
Step 12: 3-Oxododecanoyl-CoA <=> Decanoyl-CoA + Acetyl-CoA. Decanoyl-CoA + Acetyl-CoA <=> CoA + 3-Oxododecanoyl-CoA (R04742, EC 2.3.1.16). Catalysed by acetyl-CoA acyltransferase 1: CB0940_03290, CB0940_06110, CB0940_07986.
Step 13: Decanoyl-CoA <=> trans-Dec-2-enoyl-CoA. Decanoyl-CoA + FAD <=> trans-Dec-2-enoyl-CoA + FADH2 (R04754, EC 1.3.3.6, 1.3.8.7). Catalysed by acyl-CoA oxidase: CB0940_01628, CB0940_04877; acyl-CoA dehydrogenase: CB0940_05994, CB0940_06253, CB0940_07809, CB0940_09812.
Step 14: trans-Dec-2-enoyl-CoA <=> (S)-Hydroxydecanoyl-CoA. (S)-Hydroxydecanoyl-CoA <=> trans-Dec-2-enoyl-CoA + H2O (R04744, EC 4.2.1.17). Catalysed by enoyl-CoA hydratase: CB0940_06042.
Step 15: (S)-Hydroxydecanoyl-CoA <=> 3-Oxodecanoyl-CoA. (S)-Hydroxydecanoyl-CoA + NAD+ <=> 3-Oxodecanoyl-CoA + NADH + H+ (R04743, EC 1.1.1.35). Catalysed by 3-hydroxyacyl-CoA dehydrogenase: CB0940_05113.
Step 16: 3-Oxodecanoyl-CoA <=> Octanoyl-CoA + Acetyl-CoA. Octanoyl-CoA + Acetyl-CoA <=> CoA + 3-Oxodecanoyl-CoA (R03778, EC 2.3.1.16). Catalysed by acetyl-CoA acyltransferase 1: CB0940_03290, CB0940_06110, CB0940_07986.
Step 17: Octanoyl-CoA <=> trans-Oct-2-enoyl-CoA. Octanoyl-CoA + FAD <=> trans-Oct-2-enoyl-CoA + FADH2 (R03777, EC 1.3.3.6, 1.3.8.7). Catalysed by acyl-CoA oxidase: CB0940_01628, CB0940_04877; acyl-CoA dehydrogenase: CB0940_05994, CB0940_06253, CB0940_07809, CB0940_09812.
Step 18: trans-Oct-2-enoyl-CoA <=> (S)-3-Hydroxyoctanoyl-CoA. (S)-3-Hydroxyoctanoyl-CoA <=> trans-Oct-2-enoyl-CoA + H2O (R04746, EC 4.2.1.17). Catalysed by enoyl-CoA hydratase: CB0940_06042.
Step 19: (S)-3-Hydroxyoctanoyl-CoA <=> 3-Oxooctanoyl-CoA. (S)-3-Hydroxyoctanoyl-CoA + NAD+ <=> 3-Oxooctanoyl-CoA + NADH + H+ (R04745, EC 1.1.1.35). Catalysed by 3-hydroxyacyl-CoA dehydrogenase: CB0940_05113.
Step 20: 3-Oxooctanoyl-CoA <=> Hexanoyl-CoA + Acetyl-CoA. Hexanoyl-CoA + Acetyl-CoA <=> CoA + 3-Oxooctanoyl-CoA (R04747, EC 2.3.1.16). Catalysed by acetyl-CoA acyltransferase 1: CB0940_03290, CB0940_06110, CB0940_07986.
Step 21: Hexanoyl-CoA <=> trans-Hex-2-enoyl-CoA. Hexanoyl-CoA + FAD <=> trans-Hex-2-enoyl-CoA + FADH2 (R04751, EC 1.3.3.6, 1.3.8.5, 1.3.8.7). Catalysed by acyl-CoA oxidase: CB0940_01628, CB0940_04877; acyl-CoA dehydrogenase: CB0940_05994, CB0940_06253, CB0940_07809, CB0940_09812; short-chain 2-methylacyl-CoA dehydrogenase: CB0940_11799.
Step 22: trans-Hex-2-enoyl-CoA <=> (S)-Hydroxyhexanoyl-CoA. (S)-Hydroxyhexanoyl-CoA <=> trans-Hex-2-enoyl-CoA + H2O (R04749, EC 4.2.1.17). Catalysed by enoyl-CoA hydratase: CB0940_06042.
Step 23: (S)-Hydroxyhexanoyl-CoA <=> 3-Oxohexanoyl-CoA. (S)-Hydroxyhexanoyl-CoA + NAD+ <=> 3-Oxohexanoyl-CoA + NADH + H+ (R04748, EC 1.1.1.35). Catalysed by 3-hydroxyacyl-CoA dehydrogenase: CB0940_05113.
Step 24: 3-Oxohexanoyl-CoA <=> Butanoyl-CoA + Acetyl-CoA. Acetyl-CoA + Butanoyl-CoA <=> CoA + 3-Oxohexanoyl-CoA (R01177, EC 2.3.1.16, 2.3.1.9). Catalysed by acetyl-CoA C-acetyltransferase: CB0940_04233, CB0940_07848; acetyl-CoA acyltransferase 1: CB0940_03290, CB0940_06110, CB0940_07986.
Step 25: Butanoyl-CoA <=> Crotonoyl-CoA. Butanoyl-CoA + FAD <=> FADH2 + Crotonoyl-CoA (R01175, EC 1.3.3.6, 1.3.8.7). Catalysed by acyl-CoA oxidase: CB0940_01628, CB0940_04877; acyl-CoA dehydrogenase: CB0940_05994, CB0940_06253, CB0940_07809, CB0940_09812; short-chain 2-methylacyl-CoA dehydrogenase: CB0940_11799.
Step 26: Crotonoyl-CoA <=> (S)-3-Hydroxybutanoyl-CoA. (S)-3-Hydroxybutanoyl-CoA <=> Crotonoyl-CoA + H2O (R03026, EC 4.2.1.17). Catalysed by enoyl-CoA hydratase: CB0940_06042.
Step 27: (S)-3-Hydroxybutanoyl-CoA <=> Acetoacetyl-CoA. (S)-3-Hydroxybutanoyl-CoA + NAD+ <=> Acetoacetyl-CoA + NADH + H+ (R01975, EC 1.1.1.35). Catalysed by 3-hydroxyacyl-CoA dehydrogenase: CB0940_05113.
Step 28: Acetoacetyl-CoA <=> Acetyl-CoA. 2 Acetyl-CoA <=> CoA + Acetoacetyl-CoA (R00238, EC 2.3.1.16, 2.3.1.9). Catalysed by acetyl-CoA C-acetyltransferase: CB0940_04233, CB0940_07848; acetyl-CoA acyltransferase 1: CB0940_03290, CB0940_06110, CB0940_07986.

## Ergocalciferol biosynthesis, FPP => ergosterol/ergocalciferol (module M00102, complete in this genome)
Step 1: trans,trans-Farnesyl diphosphate <=> Presqualene diphosphate. 2 trans,trans-Farnesyl diphosphate <=> Diphosphate + Presqualene diphosphate (R00702, EC 2.5.1.21). Catalysed by farnesyl-diphosphate farnesyltransferase: CB0940_01606.
Step 2: Presqualene diphosphate <=> Squalene. Presqualene diphosphate + NADPH + H+ <=> Diphosphate + Squalene + NADP+ (R02872, EC 2.5.1.21). Catalysed by farnesyl-diphosphate farnesyltransferase: CB0940_01606.
Step 3: Squalene <=> (S)-2,3-Epoxysqualene. Squalene + Oxygen + [Reduced NADPH---hemoprotein reductase] <=> (S)-2,3-Epoxysqualene + [Oxidized NADPH---hemoprotein reductase] + H2O (R02874, EC 1.14.14.17). Catalysed by squalene monooxygenase: CB0940_08405.
Step 4: (S)-2,3-Epoxysqualene <=> Lanosterol (R03199, EC 5.4.99.7). Catalysed by lanosterol synthase: CB0940_09907.
Step 5: Lanosterol <=> 4,4-Dimethyl-5alpha-cholesta-8,14,24-trien-3beta-ol. Lanosterol + 3 [Reduced NADPH---hemoprotein reductase] + 3 Oxygen <=> 4,4-Dimethyl-5alpha-cholesta-8,14,24-trien-3beta-ol + Formate + 3 [Oxidized NADPH---hemoprotein reductase] + 4 H2O (R05640, EC 1.14.14.154). Catalysed by sterol 14alpha-demethylase: CB0940_05116, CB0940_11379.
Step 6: 4,4-Dimethyl-5alpha-cholesta-8,14,24-trien-3beta-ol <=> 14-Demethyllanosterol. 14-Demethyllanosterol + NADP+ <=> 4,4-Dimethyl-5alpha-cholesta-8,14,24-trien-3beta-ol + NADPH + H+ (R05639, EC 1.3.1.70). Catalysed by Delta14-sterol reductase: CB0940_01327.
Step 7: 14-Demethyllanosterol <=> 4alpha-Methylzymosterol-4-carboxylate. 14-Demethyllanosterol + 6 Ferrocytochrome b5 + 3 Oxygen + 6 H+ <=> 4alpha-Methylzymosterol-4-carboxylate + 6 Ferricytochrome b5 + 4 H2O (R07509, EC 1.14.18.9). Catalysed by methylsterol monooxygenase: CB0940_06384.
Step 8: 4alpha-Methylzymosterol-4-carboxylate <=> 3-Keto-4-methylzymosterol. 4alpha-Methylzymosterol-4-carboxylate + NADP+ <=> 3-Keto-4-methylzymosterol + NADPH + H+ + CO2 (R07494, EC 1.1.1.170). Catalysed by sterol-4alpha-carboxylate 3-dehydrogenase (decarboxylating): CB0940_00902.
Step 9: 3-Keto-4-methylzymosterol <=> 4alpha-Methylzymosterol. 3-Keto-4-methylzymosterol + NADPH + H+ <=> 4alpha-Methylzymosterol + NADP+ (R07495, EC 1.1.1.270). Catalysed by 3-keto steroid reductase: CB0940_08812.
Step 10: 4alpha-Methylzymosterol <=> 4alpha-Carboxy-5alpha-cholesta-8,24-dien-3beta-ol. 4alpha-Methylzymosterol + 6 Ferrocytochrome b5 + 3 Oxygen + 6 H+ <=> 4alpha-Carboxy-5alpha-cholesta-8,24-dien-3beta-ol + 6 Ferricytochrome b5 + 4 H2O (R12403, EC 1.14.18.9). Catalysed by methylsterol monooxygenase: CB0940_06384.
Step 11: 4alpha-Carboxy-5alpha-cholesta-8,24-dien-3beta-ol <=> Zymosterone. 4alpha-Carboxy-5alpha-cholesta-8,24-dien-3beta-ol + NADP+ <=> Zymosterone + NADPH + H+ + CO2 (R12404, EC 1.1.1.170). Catalysed by sterol-4alpha-carboxylate 3-dehydrogenase (decarboxylating): CB0940_00902.
Step 12: Zymosterone <=> Zymosterol. Zymosterone + NADPH + H+ <=> Zymosterol + NADP+ (R12405, EC 1.1.1.270). Catalysed by 3-keto steroid reductase: CB0940_08812.
Step 13: Zymosterol <=> Fecosterol. S-Adenosyl-L-methionine + Zymosterol <=> S-Adenosyl-L-homocysteine + Fecosterol (R04427, EC 2.1.1.41). Catalysed by sterol 24-C-methyltransferase: CB0940_01475, CB0940_06157.
Step 14: Fecosterol <=> Episterol (R07497). Catalysed by C-8 sterol isomerase: CB0940_06377.
Step 15: Episterol <=> 5-Dehydroepisterol. Episterol + 2 Ferrocytochrome b5 + Oxygen + 2 H+ <=> 5-Dehydroepisterol + 2 Ferricytochrome b5 + 2 H2O (R07491, EC 1.14.19.20). Catalysed by Delta7-sterol 5-desaturase: CB0940_09933.
Step 16: 5-Dehydroepisterol <=> Ergosta-5,7,22,24(28)-tetraen-3beta-ol. 5-Dehydroepisterol + NADPH + H+ + Oxygen <=> Ergosta-5,7,22,24(28)-tetraen-3beta-ol + NADP+ + 2 H2O (R07506, EC 1.14.19.41). Catalysed by sterol 22-desaturase: CB0940_03149.
Step 17: Ergosta-5,7,22,24(28)-tetraen-3beta-ol <=> Ergosterol. Ergosterol + NADP+ <=> Ergosta-5,7,22,24(28)-tetraen-3beta-ol + NADPH + H+ (R05641, EC 1.3.1.71). Catalysed by Delta24(24(1))-sterol reductase: CB0940_05508.
Step 18: Ergosterol <=> Vitamin D2. Ergosterol + hn <=> Vitamin D2 (R03677). Non-enzymatic.

## Citrate cycle (TCA cycle, Krebs cycle) (module M00009, complete in this genome)
Step 1: Acetyl-CoA + Oxaloacetate <=> Citrate. Citrate + CoA <=> Acetyl-CoA + H2O + Oxaloacetate (R00351, EC 2.3.3.1, 2.3.3.5). Catalysed by citrate synthase: CB0940_02618; 2-methylcitrate synthase: CB0940_01149.
Step 2: Citrate <=> Isocitrate. Citrate <=> cis-Aconitate + H2O (R01325, EC 4.2.1.3). Catalysed by aconitate hydratase: CB0940_05402, CB0940_10195. Then: Isocitrate <=> cis-Aconitate + H2O (R01900, EC 4.2.1.3). Catalysed by aconitate hydratase: CB0940_05402, CB0940_10195. Alternatively: Citrate <=> Isocitrate (R01324, EC 4.2.1.3). Catalysed by aconitate hydratase: CB0940_05402, CB0940_10195.
Step 3: Isocitrate <=> 2-Oxoglutarate. Isocitrate + NADP+ <=> Oxalosuccinate + NADPH + H+ (R01899, EC 1.1.1.42). Catalysed by isocitrate dehydrogenase: CB0940_11615. Then: Oxalosuccinate <=> 2-Oxoglutarate + CO2 (R00268, EC 1.1.1.42). Catalysed by isocitrate dehydrogenase: CB0940_11615. Alternatively: Isocitrate + NADP+ <=> 2-Oxoglutarate + CO2 + NADPH + H+ (R00267, EC 1.1.1.42). Catalysed by isocitrate dehydrogenase: CB0940_11615. Alternatively: Isocitrate + NAD+ <=> 2-Oxoglutarate + CO2 + NADH + H+ (R00709, EC 1.1.1.41). Catalysed by isocitrate dehydrogenase (NAD+): CB0940_03185, CB0940_11218.
Step 4: 2-Oxoglutarate + Enzyme N6-(lipoyl)lysine => [Dihydrolipoyllysine-residue succinyltransferase] S-succinyldihydrolipoyllysine. 2-Oxoglutarate + Thiamin diphosphate <=> 3-Carboxy-1-hydroxypropyl-ThPP + CO2 (R00621, EC 1.2.4.2). Catalysed by 2-oxoglutarate dehydrogenase E1 component: CB0940_08451. Then: 3-Carboxy-1-hydroxypropyl-ThPP + Enzyme N6-(lipoyl)lysine <=> [Dihydrolipoyllysine-residue succinyltransferase] S-succinyldihydrolipoyllysine + Thiamin diphosphate (R03316, EC 1.2.4.2). Catalysed by 2-oxoglutarate dehydrogenase E1 component: CB0940_08451. Alternatively: 2-Oxoglutarate + Enzyme N6-(lipoyl)lysine <=> [Dihydrolipoyllysine-residue succinyltransferase] S-succinyldihydrolipoyllysine + CO2 (R01700, EC 1.2.4.2). Catalysed by 2-oxoglutarate dehydrogenase E1 component: CB0940_08451.
Step 5: [Dihydrolipoyllysine-residue succinyltransferase] S-succinyldihydrolipoyllysine => Succinyl-CoA + Enzyme N6-(dihydrolipoyl)lysine. Succinyl-CoA + Enzyme N6-(dihydrolipoyl)lysine <=> CoA + [Dihydrolipoyllysine-residue succinyltransferase] S-succinyldihydrolipoyllysine (R02570, EC 2.3.1.61). Catalysed by 2-oxoglutarate dehydrogenase E2 component (dihydrolipoamide succinyltransferase): CB0940_05360.
Step 6: Enzyme N6-(dihydrolipoyl)lysine <=> Enzyme N6-(lipoyl)lysine. Enzyme N6-(dihydrolipoyl)lysine + NAD+ <=> Enzyme N6-(lipoyl)lysine + NADH + H+ (R07618, EC 1.8.1.4). Catalysed by dihydrolipoyl dehydrogenase: CB0940_10101.
Step 7: Succinyl-CoA <=> Succinate. GTP + Succinate + CoA <=> GDP + Orthophosphate + Succinyl-CoA (R00432, EC 6.2.1.4). Catalysed by succinyl-CoA synthetase alpha subunit: CB0940_00720, CB0940_09986; succinyl-CoA synthetase beta subunit: CB0940_06106. Alternatively: ITP + Succinate + CoA <=> IDP + Orthophosphate + Succinyl-CoA (R00727, EC 6.2.1.4). Catalysed by succinyl-CoA synthetase alpha subunit: CB0940_00720, CB0940_09986; succinyl-CoA synthetase beta subunit: CB0940_06106.
Step 8: Succinate <=> Fumarate. Quinone + Succinate <=> Hydroquinone + Fumarate (R02164, EC 1.3.5.1). Catalysed by succinate dehydrogenase (ubiquinone) flavoprotein subunit: CB0940_01727, CB0940_04097; succinate dehydrogenase (ubiquinone) iron-sulfur subunit: CB0940_11189; succinate dehydrogenase (ubiquinone) cytochrome b560 subunit: CB0940_03910; succinate dehydrogenase (ubiquinone) membrane anchor subunit: CB0940_11854.
Step 9: Fumarate <=> (S)-Malate. (S)-Malate <=> Fumarate + H2O (R01082, EC 4.2.1.2). Catalysed by fumarate hydratase, class II: CB0940_00241.
Step 10: (S)-Malate <=> Oxaloacetate. (S)-Malate + NAD+ <=> Oxaloacetate + NADH + H+ (R00342, EC 1.1.1.37). Catalysed by malate dehydrogenase: CB0940_03570, CB0940_09126.

## Pentose phosphate pathway (Pentose phosphate cycle) (module M00004, complete in this genome)
Step 1: beta-D-Glucose 6-phosphate <=> D-Glucono-1,5-lactone 6-phosphate. beta-D-Glucose 6-phosphate + NADP+ <=> D-Glucono-1,5-lactone 6-phosphate + NADPH + H+ (R02736, EC 1.1.1.363, 1.1.1.49). Catalysed by glucose-6-phosphate 1-dehydrogenase: CB0940_09902. Alternatively: beta-D-Glucose 6-phosphate + NAD+ <=> D-Glucono-1,5-lactone 6-phosphate + NADH + H+ (R10907, EC 1.1.1.363). Catalysed by glucose-6-phosphate 1-dehydrogenase: CB0940_09902.
Step 2: D-Glucono-1,5-lactone 6-phosphate <=> 6-Phospho-D-gluconate. D-Glucono-1,5-lactone 6-phosphate + H2O <=> 6-Phospho-D-gluconate (R02035, EC 3.1.1.31). Catalysed by 6-phosphogluconolactonase: CB0940_01905.
Step 3: 6-Phospho-D-gluconate <=> D-Ribulose 5-phosphate. 6-Phospho-D-gluconate + NADP+ <=> D-Ribulose 5-phosphate + CO2 + NADPH + H+ (R01528, EC 1.1.1.44). Catalysed by 6-phosphogluconate dehydrogenase: CB0940_07486, CB0940_10680. Alternatively: 6-Phospho-D-gluconate + NAD+ <=> D-Ribulose 5-phosphate + CO2 + NADH + H+ (R10221, EC 1.1.1.343). Catalysed by 6-phosphogluconate dehydrogenase: CB0940_07486, CB0940_10680.
Step 4: D-Ribulose 5-phosphate <=> D-Xylulose 5-phosphate (R01529, EC 5.1.3.1). Catalysed by ribulose-phosphate 3-epimerase: CB0940_00578.
Step 5: From the product of step 3: D-Ribulose 5-phosphate <=> D-Ribose 5-phosphate. D-Ribose 5-phosphate <=> D-Ribulose 5-phosphate (R01056, EC 5.3.1.6). Catalysed by ribose 5-phosphate isomerase A: CB0940_07237; ribose 5-phosphate isomerase B: CB0940_04246.
Step 6: D-Ribose 5-phosphate + D-Xylulose 5-phosphate <=> Sedoheptulose 7-phosphate + D-Glyceraldehyde 3-phosphate. Sedoheptulose 7-phosphate + D-Glyceraldehyde 3-phosphate <=> D-Ribose 5-phosphate + D-Xylulose 5-phosphate (R01641, EC 2.2.1.1). Catalysed by transketolase: CB0940_00601.
Step 7: Sedoheptulose 7-phosphate + D-Glyceraldehyde 3-phosphate <=> D-Erythrose 4-phosphate + D-Fructose 6-phosphate (R08575, EC 2.2.1.2). Catalysed by transaldolase: CB0940_08665, CB0940_11115.
Step 8: D-Erythrose 4-phosphate + D-Xylulose 5-phosphate <=> D-Fructose 6-phosphate + D-Glyceraldehyde 3-phosphate. D-Fructose 6-phosphate + D-Glyceraldehyde 3-phosphate <=> D-Erythrose 4-phosphate + D-Xylulose 5-phosphate (R01067, EC 2.2.1.1). Catalysed by transketolase: CB0940_00601.
Step 9: D-Fructose 6-phosphate <=> alpha-D-Glucose 6-phosphate. alpha-D-Glucose 6-phosphate <=> D-Fructose 6-phosphate (R13199, EC 5.3.1.9). Catalysed by glucose-6-phosphate isomerase: CB0940_04223.
Step 10: alpha-D-Glucose 6-phosphate <=> beta-D-Glucose 6-phosphate (R02739, EC 5.1.3.15, 5.3.1.9). Catalysed by glucose-6-phosphate 1-epimerase: CB0940_01059; glucose-6-phosphate isomerase: CB0940_04223.

## Valine/isoleucine biosynthesis, pyruvate => valine / 2-oxobutanoate => isoleucine (module M00019, complete in this genome)
Step 1: Pyruvate <=> (S)-2-Acetolactate. (S)-2-Acetolactate + CO2 <=> 2 Pyruvate (R00226, EC 2.2.1.6). Catalysed by acetolactate synthase I/II/III large subunit: CB0940_06467; acetolactate synthase I/III small subunit: CB0940_04906.
Step 2: (S)-2-Acetolactate <=> 3-Hydroxy-3-methyl-2-oxobutanoic acid (R05071, EC 1.1.1.86). Catalysed by ketol-acid reductoisomerase: CB0940_07881.
Step 3: 3-Hydroxy-3-methyl-2-oxobutanoic acid => (R)-2,3-Dihydroxy-3-methylbutanoate. (R)-2,3-Dihydroxy-3-methylbutanoate + NADP+ <=> 3-Hydroxy-3-methyl-2-oxobutanoic acid + NADPH + H+ (R04440, EC 1.1.1.86). Catalysed by ketol-acid reductoisomerase: CB0940_07881.
- Alternative to steps 2-3: (S)-2-Acetolactate => (R)-2,3-Dihydroxy-3-methylbutanoate. (R)-2,3-Dihydroxy-3-methylbutanoate + NADP+ <=> (S)-2-Acetolactate + NADPH + H+ (R04439, EC 1.1.1.86). Catalysed by ketol-acid reductoisomerase: CB0940_07881.
Step 4: (R)-2,3-Dihydroxy-3-methylbutanoate <=> 3-Methyl-2-oxobutanoic acid. (R)-2,3-Dihydroxy-3-methylbutanoate <=> 3-Methyl-2-oxobutanoic acid + H2O (R04441, EC 4.2.1.9). Catalysed by dihydroxy-acid dehydratase: CB0940_03679, CB0940_07575, CB0940_08581.
Step 5: 3-Methyl-2-oxobutanoic acid <=> L-Valine. L-Valine + 2-Oxoglutarate <=> 3-Methyl-2-oxobutanoic acid + L-Glutamate (R01214, EC 2.6.1.42). Catalysed by branched-chain amino acid aminotransferase: CB0940_01472, CB0940_04892, CB0940_11543, CB0940_11781.
Step 6: New starting compound: 2-Oxobutanoate <=> (S)-2-Aceto-2-hydroxybutanoate. Pyruvate + 2-Oxobutanoate <=> (S)-2-Aceto-2-hydroxybutanoate + CO2 (R08648, EC 2.2.1.6). Catalysed by acetolactate synthase I/II/III large subunit: CB0940_06467; acetolactate synthase I/III small subunit: CB0940_04906.
Step 7: (S)-2-Aceto-2-hydroxybutanoate <=> (R)-3-Hydroxy-3-methyl-2-oxopentanoate (R05069, EC 1.1.1.86). Catalysed by ketol-acid reductoisomerase: CB0940_07881.
Step 8: (R)-3-Hydroxy-3-methyl-2-oxopentanoate => (R)-2,3-Dihydroxy-3-methylpentanoate. (R)-2,3-Dihydroxy-3-methylpentanoate + NADP+ <=> (R)-3-Hydroxy-3-methyl-2-oxopentanoate + NADPH + H+ (R05068, EC 1.1.1.86). Catalysed by ketol-acid reductoisomerase: CB0940_07881.
Step 9: (R)-2,3-Dihydroxy-3-methylpentanoate <=> (S)-3-Methyl-2-oxopentanoic acid. (R)-2,3-Dihydroxy-3-methylpentanoate <=> (S)-3-Methyl-2-oxopentanoic acid + H2O (R05070, EC 4.2.1.9). Catalysed by dihydroxy-acid dehydratase: CB0940_03679, CB0940_07575, CB0940_08581.
Step 10: (S)-3-Methyl-2-oxopentanoic acid <=> L-Isoleucine. L-Isoleucine + 2-Oxoglutarate <=> (S)-3-Methyl-2-oxopentanoic acid + L-Glutamate (R02199, EC 2.6.1.42). Catalysed by branched-chain amino acid aminotransferase: CB0940_01472, CB0940_04892, CB0940_11543, CB0940_11781.
